One subsystem of AGORA2 Lachnobacterium bovis C6A12, a genome-scale metabolic model of Lachnobacterium bovis C6A12, version 2.01: 3 reactions and 2 genes.
Reactions are grouped by the subsystem they have in other AGORA2 strains.

reaction | equation | compartment | EC | gene rule | PMID
fumarate reductase | Fumarate + Ubiquinol-8 => Ubiquinone-8 + Succinate | cytoplasm | 1.3.99.1 | - | -
Oxaloacetate synthase, reversible | Citrate + CoA + H+ <=> Acetyl-CoA + H2O + Oxaloacetate | cytoplasm | 2.3.3.1, 2.3.3.3, 4.1.3.7 | T535_RS0102310 | -
phosphoenolpyruvate carboxykinase | ATP + Oxaloacetate <=> ADP + CO2 + Phosphoenolpyruvate | cytoplasm | 4.1.1.49 | T535_RS0100395 | -

Genes: T535_RS0102310, T535_RS0100395

Subsystem: Citric acid cycle